Nucleotide salvage pathway in Escherichia coli MS 21 1
Subsystem of AGORA2 Escherichia coli MS 21 1, a genome-scale metabolic model of Escherichia coli MS 21 1, version 2.01. It holds 4 reactions and 6 genes.

1. Adenine Phosphoribosyltransferase, EC 2.4.2.7, 2.4.2.8
   Adenine + 5-Phospho-alpha-D-ribose 1-diphosphate -> AMP + Diphosphate  (cytosol)
   Genes: WP_001329649.1 or HMPREF9530_RS21575

2. Guanine Phosphoribosyltransferase, EC 2.4.2.22, 2.4.2.7, 2.4.2.8
   Guanine + 5-Phospho-alpha-D-ribose 1-diphosphate -> GMP + Diphosphate  (cytosol)
   Genes: HMPREF9530_RS10530 or HMPREF9530_RS24845

3. Hypoxanthine Phosphoribosyltransferase (Hypoxanthine), EC 2.4.2.8
   Hypoxanthine + 5-Phospho-alpha-D-ribose 1-diphosphate -> IMP + Diphosphate  (cytosol)
   Genes: HMPREF9530_RS10530

4. uracil phosphoribosyltransferase, EC 2.4.2.9
   5-Phospho-alpha-D-ribose 1-diphosphate + uracil -> Diphosphate + UMP  (cytosol)
   Genes: unknown gene and (WP_001295473.1 or HMPREF9530_RS03645)